One subsystem of JX_bin_6_pep (JianfengLiu1/Biohydrogen_GEMs_iMeta), a genome-scale metabolic model of an organism or community that the file does not name: 23 reactions and 25 genes.
The model file names no subsystems; reactions are grouped by the subsystem or pathway that their identifiers have in BiGG, VMH, KEGG or MetaCyc, so a group may be only a fragment of its pathway.

reaction | equation | compartment | EC | gene rule | PMID
6-phospho-beta-glucosidase | H2O + Salicin 6-phosphate <=> 2-(Hydroxymethyl)phenol + D-Glucose 6-phosphate | cytosol | 3.2.1.86 | JX_bin_6_GM000892 | -
Glucose-6-phosphate isomerase | D-Glucose 6-phosphate <=> D-Fructose 6-phosphate | cytosol | 5.3.1.9 | JX_bin_6_GM001114 | -
Glucose 6 phosphate isomerase | Beta D glucose 6 phosphate <=> D-Fructose 6-phosphate | cytosol | 5.3.1.9 | JX_bin_6_GM001114 | -
Phosphofructokinase | ATP + D-Fructose 6-phosphate => ADP + D-Fructose 1,6-bisphosphate + H+ | cytosol | 2.7.1.11 | JX_bin_6_GM000817 or JX_bin_6_GM001111 | -
Fructose-bisphosphate aldolase | D-Fructose 1,6-bisphosphate <=> Dihydroxyacetone phosphate + Glyceraldehyde 3-phosphate | cytosol | 4.1.2.13 | JX_bin_6_GM000746 | -
Triose-phosphate isomerase | Dihydroxyacetone phosphate <=> Glyceraldehyde 3-phosphate | cytosol | 5.3.1.1 | JX_bin_6_GM000515 | -
Glyceraldehyde-3-phosphate dehydrogenase | Glyceraldehyde 3-phosphate + NAD+ + Phosphate <=> 3-Phospho-D-glyceroyl phosphate + H+ + NADH | cytosol | 1.2.1.12, 1.2.1.59 | JX_bin_6_GM000513 | -
Glyceraldehyde-3-phosphate dehydrogenase (NAD(P)+) (phosphorylating) | 3-Phospho-D-glyceroyl phosphate + H+ + NADPH => Glyceraldehyde 3-phosphate + NADP+ + Phosphate | cytosol | 1.2.1.13, 1.2.1.59 | JX_bin_6_GM000513 | -
Phosphoglycerate kinase | 3-Phospho-D-glycerate + ATP <=> 3-Phospho-D-glyceroyl phosphate + ADP | cytosol | 2.7.2.3 | JX_bin_6_GM000514 | -
Fructose-bisphosphatase | D-Fructose 1,6-bisphosphate + H2O => D-Fructose 6-phosphate + Phosphate | cytosol | 3.1.3.11 | JX_bin_6_GM000422 | -
PFK  adp | ADP + D-Fructose 6-phosphate => AMP + D-Fructose 1,6-bisphosphate + H+ | cytosol | 2.7.1.146 | JX_bin_6_GM001392 | -
Glucose-6-phosphateisomerase,glycosome | Alpha-D-glucose 6 phosphate <=> D-Fructose 6-phosphate | cytosol | - | JX_bin_6_GM001114 | -
Enolase | D-Glycerate 2-phosphate <=> H2O + Phosphoenolpyruvate | cytosol | 4.2.1.11 | JX_bin_6_GM000517 | -
Pyruvate kinase | ADP + H+ + Phosphoenolpyruvate => ATP + Pyruvate | cytosol | 2.7.1.40 | JX_bin_6_GM000816 | -
L-lactate dehydrogenase | L-Lactate + NAD+ <=> H+ + NADH + Pyruvate | cytosol | 1.1.1.27 | - | -
Pyruvate dehydrogenase | CoA + NAD+ + Pyruvate => Acetyl-CoA + CO2 + NADH | cytosol | 1.2.1.51, 1.2.4.1, 1.8.1.4, 2.3.1.12 | JX_bin_6_GM000578 or (JX_bin_6_GM000579 and JX_bin_6_GM000580 and JX_bin_6_GM000581) or (JX_bin_6_GM000578 and JX_bin_6_GM000579 and JX_bin_6_GM000580 and JX_bin_6_GM000581) | -
Pyruvate-ferredoxin oxidoreductase | CoA + 2 Oxidized ferredoxin + Pyruvate => Acetyl-CoA + CO2 + 2 Reduced ferredoxin + H+ | cytosol | 1.2.7.1, 1.2.7.11 | JX_bin_6_GM001059 and JX_bin_6_GM001447 | -
Glucose-1-phosphatase | D-Glucose 1-phosphate + H2O => D-Glucose + Phosphate | cytosol | 3.1.3.10 | JX_bin_6_GM000422 | -
Aldose 1-epimerase (glucose) | D-Glucose (glc__bD_c) <=> D-Glucose (glc__D_c) | cytosol | - | JX_bin_6_GM001198 | -
Hexokinase (D-glucose:ATP) | ATP + D-Glucose => ADP + D-Glucose 6-phosphate + H+ | cytosol | 2.7.1.1, 2.7.1.2 | JX_bin_6_GM001362 | -
Glycine-cleavage complex | Dihydrolipolprotein H2S2X + NAD+ => H+ + Lipoylprotein S2X + NADH | cytosol | 1.8.1.4 | JX_bin_6_GM000578 or (JX_bin_6_GM001178 and JX_bin_6_GM001179) | -
Phosphoglucomutase | D-Glucose 1-phosphate <=> Alpha-D-glucose 6 phosphate | cytosol | 5.4.2.2, 5.4.2.5 | JX_bin_6_GM000345 | -
Phosphoglycerate mutase | D-Glycerate 2-phosphate <=> 3-Phospho-D-glycerate | cytosol | 5.4.2.1, 5.4.2.11, 5.4.2.12 | JX_bin_6_GM000516 or JX_bin_6_GM001062 | -

Genes: JX_bin_6_GM000892, JX_bin_6_GM000517, JX_bin_6_GM000746, JX_bin_6_GM000422, JX_bin_6_GM001114, JX_bin_6_GM001198, JX_bin_6_GM000513, JX_bin_6_GM000578, JX_bin_6_GM001178, JX_bin_6_GM001179, JX_bin_6_GM001362, JX_bin_6_GM000579, JX_bin_6_GM000580, JX_bin_6_GM000581, JX_bin_6_GM000817, JX_bin_6_GM001111, JX_bin_6_GM001392, JX_bin_6_GM000345, JX_bin_6_GM000514, JX_bin_6_GM000516, JX_bin_6_GM001062, JX_bin_6_GM001059, JX_bin_6_GM001447, JX_bin_6_GM000816, JX_bin_6_GM000515

Subsystem: Glycolysis / Gluconeogenesis